Transport, extracellular in Enterococcus faecalis T7 (part 1 of 2)
Subsystem of AGORA2 Enterococcus faecalis T7, a genome-scale metabolic model of Enterococcus faecalis T7, version 2.01. It holds 175 reactions and 195 genes.

- 1,5-Diaminopentane [cytosol] => 1,5-Diaminopentane [extracellular space]. 1,5-Diaminopentane (cadaverine) export, no gene assigned.
- 2-Oxobutanoate [extracellular space] + H+ [extracellular space] <=> 2-Oxobutanoate [cytosol] + H+ [cytosol]. 2-Oxobutanoate transport via proton symport, reversible, no gene assigned.
- 4-Aminobenzoate [extracellular space] + H+ [extracellular space] => 4-Aminobenzoate [cytosol] + H+ [cytosol]. 4-aminobenzoic acid transport via proton symport, no gene assigned.
- 5-Fluorouracil [extracellular space] <=> 5-Fluorouracil [cytosol]. 5-Fluorouracil transport via Faciliated Diffusion, no gene assigned.
- Acetaldehyde [extracellular space] <=> Acetaldehyde [cytosol]. Acetaldehyde Reversible Transport, no gene assigned.
- N-acetyl-D-glucosamine [extracellular space] + H+ [extracellular space] => N-acetyl-D-glucosamine [cytosol] + H+ [cytosol]. N-acetylglucosamine transport via proton symport irreversible, no gene assigned.
- N-acetyl-D-glucosamine [extracellular space] + Phosphoenolpyruvate [cytosol] => N-acetyl-D-glucosamine 6-phosphate(2-) [cytosol] + Pyruvate [cytosol]. N-Acetyl-D-glucosamine transport via PEP:Pyr PTS (EC 2.7.1.69), encoded by unknown gene and (WUE_RS12965 or WUE_RS08260 or WUE_RS08255) and (WUE_RS12965 or WUE_RS08260 or WUE_RS08255) and WUE_RS09340.
- H+ [extracellular space] + Pyruvate [extracellular space] <=> H+ [cytosol] + Pyruvate [cytosol]. Transport of Pyruvate Reversible via Proton Symport, no gene assigned.
- (R)-Acetoin [extracellular space] <=> (R)-Acetoin [cytosol]. R acetoin diffusion, no gene assigned.
- Acetate [extracellular space] <=> Acetate [cytosol]. acetate transporter, no gene assigned.
- Adenine [extracellular space] + H+ [extracellular space] => Adenine [cytosol] + H+ [cytosol]. adenine transport in via proton symport, no gene assigned.
- Adenosine [extracellular space] + H+ [extracellular space] <=> Adenosine [cytosol] + H+ [cytosol]. Adenosine Transport Cnt3, no gene assigned.
- Adenosylcobalamin [extracellular space] + ATP [cytosol] + H2O [cytosol] => Adenosylcobalamin [cytosol] + ADP [cytosol] + H+ [cytosol] + phosphate [cytosol]. Adenosylcobalamin transport via ABC system, encoded by 1169254.3.1858_56.peg or 1169254.3.1859_55.peg.
- L-alanyl-L-aspartate [extracellular space] + ATP [cytosol] + H2O [cytosol] => ADP [cytosol] + L-alanyl-L-aspartate [cytosol] + H+ [cytosol] + phosphate [cytosol]. L-alanyl-L-aspartate transport via ABC system, encoded by (WUE_RS07825 or WUE_RS10305) or (WUE_RS07835 or WUE_RS10295) or (WUE_RS10300 or WUE_RS07820) or (WUE_RS09870 or WUE_RS08430 or WUE_RS14295 or WUE_RS08110 or WUE_RS04250 or WUE_RS08425 or WUE_RS04675 or WUE_RS07840 or WUE_RS07920 or WUE_RS10280 or WUE_RS12955 or WUE_RS17705 or WUE_RS04715).
- L-alanyl-L-glutamine [extracellular space] + ATP [cytosol] + H2O [cytosol] => ADP [cytosol] + L-alanyl-L-glutamine [cytosol] + H+ [cytosol] + phosphate [cytosol]. L-alanyl-L-glutamine transport via ABC system, encoded by (WUE_RS07825 or WUE_RS10305) or (WUE_RS10295 or WUE_RS07835) or (WUE_RS10300 or WUE_RS07820) or (WUE_RS07920 or WUE_RS04675 or WUE_RS07840 or WUE_RS08425 or WUE_RS04250 or WUE_RS08110 or WUE_RS14295 or WUE_RS08430 or WUE_RS09870 or WUE_RS04715 or WUE_RS17705 or WUE_RS12955 or WUE_RS10280).
- L-alanyl-L-glutamate [extracellular space] + ATP [cytosol] + H2O [cytosol] => ADP [cytosol] + L-alanyl-L-glutamate [cytosol] + H+ [cytosol] + phosphate [cytosol]. L-alanyl-L-glutamate transport via ABC system, encoded by (WUE_RS10305 or WUE_RS07825) or (WUE_RS10295 or WUE_RS07835) or (WUE_RS10300 or WUE_RS07820) or (WUE_RS17705 or WUE_RS04715 or WUE_RS10280 or WUE_RS12955 or WUE_RS07920 or WUE_RS04250 or WUE_RS08425 or WUE_RS07840 or WUE_RS04675 or WUE_RS08430 or WUE_RS14295 or WUE_RS08110 or WUE_RS09870).
- L-alanylglycine [extracellular space] + ATP [cytosol] + H2O [cytosol] => ADP [cytosol] + L-alanylglycine [cytosol] + H+ [cytosol] + phosphate [cytosol]. L-alanylglycine transport via ABC system, encoded by (WUE_RS07825 or WUE_RS10305) or (WUE_RS07835 or WUE_RS10295) or (WUE_RS07820 or WUE_RS10300) or (WUE_RS17705 or WUE_RS04715 or WUE_RS10280 or WUE_RS12955 or WUE_RS07920 or WUE_RS04250 or WUE_RS08425 or WUE_RS07840 or WUE_RS04675 or WUE_RS08430 or WUE_RS14295 or WUE_RS08110 or WUE_RS09870).
- L-alanyl-L-histidine [extracellular space] + ATP [cytosol] + H2O [cytosol] => ADP [cytosol] + L-alanyl-L-histidine [cytosol] + H+ [cytosol] + phosphate [cytosol]. L-alanyl-L-histidine transport via ABC system, encoded by (WUE_RS10305 or WUE_RS07825) or (WUE_RS10295 or WUE_RS07835) or (WUE_RS10300 or WUE_RS07820) or (WUE_RS10280 or WUE_RS12955 or WUE_RS17705 or WUE_RS04715 or WUE_RS09870 or WUE_RS08430 or WUE_RS08110 or WUE_RS14295 or WUE_RS04250 or WUE_RS08425 or WUE_RS07840 or WUE_RS04675 or WUE_RS07920).
- L-alanyl-L-leucine [extracellular space] + ATP [cytosol] + H2O [cytosol] => ADP [cytosol] + L-alanyl-L-leucine [cytosol] + H+ [cytosol] + phosphate [cytosol]. L-alanyl-L-leucine transport via ABC system, encoded by (WUE_RS10305 or WUE_RS07825) or (WUE_RS07835 or WUE_RS10295) or (WUE_RS10300 or WUE_RS07820) or (WUE_RS09870 or WUE_RS14295 or WUE_RS08110 or WUE_RS08430 or WUE_RS04675 or WUE_RS07840 or WUE_RS04250 or WUE_RS08425 or WUE_RS07920 or WUE_RS12955 or WUE_RS10280 or WUE_RS04715 or WUE_RS17705).
- L-alanine [extracellular space] <=> L-alanine [cytosol]. Transport of Alanine via Pat4, encoded by 1169254.3.1403.peg.
- L-alanyl-L-threonine [extracellular space] + ATP [cytosol] + H2O [cytosol] => ADP [cytosol] + L-alanyl-L-threonine [cytosol] + H+ [cytosol] + phosphate [cytosol]. L-alanyl-L-threonine transport via ABC system, encoded by (WUE_RS10305 or WUE_RS07825) or (WUE_RS10295 or WUE_RS07835) or (WUE_RS10300 or WUE_RS07820) or (WUE_RS10280 or WUE_RS12955 or WUE_RS17705 or WUE_RS04715 or WUE_RS09870 or WUE_RS08430 or WUE_RS14295 or WUE_RS08110 or WUE_RS08425 or WUE_RS04250 or WUE_RS07840 or WUE_RS04675 or WUE_RS07920).
- Allantoin [extracellular space] + H+ [extracellular space] <=> Allantoin [cytosol] + H+ [cytosol]. Allatoin transport in via proton symport, encoded by WUE_RS07065.
- Arbutin [extracellular space] + Phosphoenolpyruvate [cytosol] => Arbutin 6-phosphate [cytosol] + Pyruvate [cytosol]. arbutin transport via PEP:Pyr PTS, encoded by unknown gene and (WUE_RS17020 or WUE_RS05710 or WUE_RS13420) and (WUE_RS17020 or WUE_RS05710 or WUE_RS13420) and (WUE_RS05710 or WUE_RS17020 or WUE_RS13420) and WUE_RS09340.
- L-arabinose [extracellular space] + ATP [cytosol] + H2O [cytosol] => ADP [cytosol] + L-arabinose [cytosol] + H+ [cytosol] + phosphate [cytosol]. L-arabinose transport via ABC system (EC 3.6.3.17), encoded by (WUE_RS15915 and WUE_RS15920 and WUE_RS15925) or WUE_RS10435.
- L-arginine [extracellular space] + ATP [cytosol] + H2O [cytosol] => ADP [cytosol] + L-arginine [cytosol] + H+ [cytosol] + phosphate [cytosol]. L-arginine transport via ABC system (EC 3.6.3.21), encoded by 1169254.3.1203_30.peg.
- L-arginine [extracellular space] + Ornithine [cytosol] <=> L-arginine [cytosol] + Ornithine [extracellular space]. Y+Lat2 Utilized Transport, encoded by 1169254.3.143.peg or 1169254.3.2892.peg.
- L-arginine [extracellular space] + H+ [extracellular space] => L-arginine [cytosol] + H+ [cytosol]. L arginine transport in via proton symport, no gene assigned.
- Arsenobetaine [extracellular space] + ATP [cytosol] + H2O [cytosol] => ADP [cytosol] + Arsenobetaine [cytosol] + H+ [cytosol] + phosphate [cytosol]. arsenobetaine transport in via ABC system, encoded by WUE_RS17215 and WUE_RS17210 and WUE_RS17215.
- L-asparagine [extracellular space] + H+ [extracellular space] <=> L-asparagine [cytosol] + H+ [cytosol]. L-asparagine reversible transport via proton symport, no gene assigned.
- L-aspartate [extracellular space] + H+ [extracellular space] <=> L-aspartate [cytosol] + H+ [cytosol]. L-aspartate reversible transport via proton symport, no gene assigned.
- calcium(2+) [extracellular space] + H+ [cytosol] => calcium(2+) [cytosol] + H+ [extracellular space]. Calcium transport via proton antiport, irreversible, no gene assigned.
- ATP [cytosol] + Cob(I)alamin [extracellular space] + H2O [cytosol] => ADP [cytosol] + Cob(I)alamin [cytosol] + H+ [cytosol] + phosphate [cytosol]. Cob(1)alamin transport via ABC system (EC 3.6.3.33), encoded by unknown gene and WUE_RS13570 and WUE_RS13565 and WUE_RS13575.
- ATP [cytosol] + Cob(II)alamin [extracellular space] + H2O [cytosol] => ADP [cytosol] + Cob(II)alamin [cytosol] + H+ [cytosol] + phosphate [cytosol]. Cob(II)alamin transport via ABC system, encoded by WUE_RS13575 and WUE_RS13570 and WUE_RS13565.
- ATP [cytosol] + Cadmium [cytosol] + H2O [cytosol] => ADP [cytosol] + Cadmium [extracellular space] + H+ [cytosol] + phosphate [cytosol]. cadmium transport out via ABC system (EC 3.6.3.3, 3.6.3.46), encoded by WUE_RS05845 or WUE_RS17140 or WUE_RS10125 or WUE_RS09565 or WUE_RS12760.
- cellobiose [extracellular space] + Phosphoenolpyruvate [cytosol] => 6-Phospho-beta-D-glucosyl-(1,4)-D-glucose [cytosol] + Pyruvate [cytosol]. cellobiose transport via PEPPyr PTS, encoded by ((WUE_RS10820 or WUE_RS13055 or WUE_RS10790 or WUE_RS09950 or WUE_RS11565 or WUE_RS05820 or WUE_RS14465) and WUE_RS10815) or (WUE_RS14190 or WUE_RS11560 or WUE_RS10810 or WUE_RS10785).
- ATP [cytosol] + L-cysteinylglycine [extracellular space] + H2O [cytosol] => ADP [cytosol] + L-cysteinylglycine [cytosol] + H+ [cytosol] + phosphate [cytosol]. L-cysteinylglycine transport via ABC system, encoded by (WUE_RS10305 or WUE_RS07825) or (WUE_RS07835 or WUE_RS10295) or (WUE_RS07820 or WUE_RS10300) or (WUE_RS09870 or WUE_RS08110 or WUE_RS14295 or WUE_RS08430 or WUE_RS07840 or WUE_RS04675 or WUE_RS04250 or WUE_RS08425 or WUE_RS07920 or WUE_RS12955 or WUE_RS10280 or WUE_RS04715 or WUE_RS17705).
- ATP [cytosol] + Choline [extracellular space] + H2O [cytosol] => ADP [cytosol] + Choline [cytosol] + H+ [cytosol] + phosphate [cytosol]. choline transport via ABC system, encoded by WUE_RS10090 and WUE_RS10075 and WUE_RS10085 and WUE_RS10080.
- ATP [cytosol] + Choline sulfate [extracellular space] + H2O [cytosol] => ADP [cytosol] + Choline sulfate [cytosol] + H+ [cytosol] + phosphate [cytosol]. Choline ABC transport, encoded by WUE_RS10085 and WUE_RS10075 and WUE_RS10080 and WUE_RS10090.
- Citrate [extracellular space] + H+ [extracellular space] => Citrate [cytosol] + H+ [cytosol]. citrate transport in via proton symport, no gene assigned.
- CO2 [extracellular space] <=> CO2 [cytosol]. CO2 Transporter via Diffusion, no gene assigned.
- Co2+ [cytosol] <=> Co2+ [extracellular space]. cobalt transport in/out via permease (no H+), encoded by WUE_RS10660.
- ATP [cytosol] + L-Carnitine [extracellular space] + H2O [cytosol] => ADP [cytosol] + L-Carnitine [cytosol] + H+ [cytosol] + phosphate [cytosol]. L-carnitine transport via ABC system, encoded by WUE_RS10080 and WUE_RS10085 and WUE_RS10075 and WUE_RS10090.
- cytosine [extracellular space] + H+ [extracellular space] => cytosine [cytosol] + H+ [cytosol]. cytosine transport in via proton symport, encoded by WUE_RS07065.
- ATP [cytosol] + crotonobetaine [extracellular space] + H2O [cytosol] => ADP [cytosol] + crotonobetaine [cytosol] + H+ [cytosol] + phosphate [cytosol]. Crotono-betaine ABC transport, encoded by WUE_RS17215 and WUE_RS17215 and WUE_RS17210.
- L-cysteine [extracellular space] + H+ [extracellular space] <=> L-cysteine [cytosol] + H+ [cytosol]. L-cysteine reversible transport via proton symport, no gene assigned.
- ATP [cytosol] + Gemcitabine [extracellular space] + H2O [cytosol] => ADP [cytosol] + Gemcitabine [cytosol] + H+ [cytosol] + phosphate [cytosol]. Gemcitabine (2,2-difluorodeoxycytidine) Purine nucleoside ABC transporter, encoded by 1169254.3.192_22.peg or 1169254.3.193_22.peg or 1169254.3.194_23.peg or 1169254.3.195_24.peg or 1169254.3.196_25.peg.
- 2,2-Difluorodeoxyuridine [cytosol] => 2,2-Difluorodeoxyuridine [extracellular space]. 2,2-Difluorodeoxyuridine export, encoded by 1169254.3.192_22.peg or 1169254.3.193_22.peg or 1169254.3.194_23.peg or 1169254.3.195_24.peg or 1169254.3.196_25.peg.
- L-dopa [extracellular space] + Dopamine [cytosol] <=> L-dopa [cytosol] + Dopamine [extracellular space]. L-Dopa/Dopamine antiport, encoded by 1169254.3.871.peg.
- L-dopa [extracellular space] + Dopamine [cytosol] + H+ [cytosol] + Sodium [extracellular space] <=> L-dopa [cytosol] + Dopamine [extracellular space] + H+ [extracellular space] + Sodium [cytosol]. L-Dopa/Dopamine antiport via Na+ and proton, encoded by 1169254.3.872.peg.
- ATP [cytosol] + 2-deoxy-D-ribose [extracellular space] + H2O [cytosol] => ADP [cytosol] + 2-deoxy-D-ribose [cytosol] + H+ [cytosol] + phosphate [cytosol]. Deoxyribose transport via ABC system, encoded by unknown genes and WUE_RS06555 and unknown gene.
- Ethanolamine [extracellular space] + H+ [extracellular space] => Ethanolamine [cytosol] + H+ [cytosol]. Ethanolamine transport in via proton symport, encoded by WUE_RS13475.
- Ethanol [extracellular space] + H+ [extracellular space] <=> Ethanol [cytosol] + H+ [cytosol]. ethanol reversible transport via proton symport, no gene assigned.
- 5-Fluorocytosine [extracellular space] <=> 5-Fluorocytosine [cytosol]. 5-fluorocytosine transport via Faciliated Diffusion, no gene assigned.
- ATP [cytosol] + Fe2+ [extracellular space] + H2O [cytosol] => ADP [cytosol] + Fe2+ [cytosol] + H+ [cytosol] + phosphate [cytosol]. iron (II) transport via ABC system, encoded by WUE_RS06430.
- ATP [cytosol] + Fe3+ [extracellular space] + H2O [cytosol] => ADP [cytosol] + Fe3+ [cytosol] + H+ [cytosol] + phosphate [cytosol]. iron (III) transport via ABC system (EC 3.6.3.30), no gene assigned.
- ATP [cytosol] + Ferrichrome [extracellular space] + H2O [cytosol] => ADP [cytosol] + Ferrichrome [cytosol] + H+ [cytosol] + phosphate [cytosol]. Ferrichrome transport via ABC module, encoded by (WUE_RS07910 and WUE_RS07915 and (WUE_RS07900 or WUE_RS07905)) or unknown genes and WUE_RS05245).
- ATP [cytosol] + Folate [cytosol] + H2O [cytosol] => ADP [cytosol] + Folate [extracellular space] + H+ [cytosol] + phosphate [cytosol]. Folate Transport by ABCa11, encoded by 1169254.3.1248_25.peg.
- Folate [cytosol] => Folate [extracellular space]. Folate secretion, no gene assigned.
- Formate [extracellular space] + H+ [extracellular space] <=> Formate [cytosol] + H+ [cytosol]. formate transport in via proton symport, encoded by WUE_RS07970.
- D-Fructose [extracellular space] + Phosphoenolpyruvate [cytosol] => D-Fructose 1-phosphate [cytosol] + Pyruvate [cytosol]. D-fructose transport via PEP:Pyr PTS, encoded by (WUE_RS12980 or WUE_RS09370 or WUE_RS12990) and unknown gene and (WUE_RS12990 or WUE_RS09370 or WUE_RS12980) and WUE_RS09340 and (WUE_RS12980 or WUE_RS09370 or WUE_RS12990 or WUE_RS12985).
- D-Fructose [extracellular space] <=> D-Fructose [cytosol]. Transport of D-Fructose via Uniport, no gene assigned.
- galactitol [extracellular space] + Phosphoenolpyruvate [cytosol] => Galactitol 1-phosphate [cytosol] + Pyruvate [cytosol]. Galactitol transport via PEP:Pyr PTS, encoded by (WUE_RS17335 or WUE_RS17275) and (WUE_RS17295 or WUE_RS17345 or WUE_RS17280) and WUE_RS09340 and unknown gene and (WUE_RS17305 or WUE_RS17340 or WUE_RS17270).
- ATP [cytosol] + D-Galactose [extracellular space] + H2O [cytosol] => ADP [cytosol] + D-Galactose [cytosol] + H+ [cytosol] + phosphate [cytosol]. D-galactose transport via ABC system (EC 3.6.3.17), no gene assigned.
- D-Galactose [extracellular space] <=> D-Galactose [cytosol]. Galactose Transport (Uniport), no gene assigned.
- D-Glucosamine [extracellular space] + Phosphoenolpyruvate [cytosol] => D-Glucosamine 6-phosphate [cytosol] + Pyruvate [cytosol]. D-glucosamine transport via PEP:Pyr PTS, encoded by unknown gene and WUE_RS09340.
- ATP [cytosol] + gamma-butyrobetaine [extracellular space] + H2O [cytosol] => ADP [cytosol] + gamma-butyrobetaine [cytosol] + H+ [cytosol] + phosphate [cytosol]. gbbtn[c] ABC transport, encoded by WUE_RS17215 and WUE_RS17210 and WUE_RS17215.
- D-gluconate [extracellular space] + H+ [extracellular space] <=> D-gluconate [cytosol] + H+ [cytosol]. D-gluconate transport via proton symport, reversible, no gene assigned.
- ATP [cytosol] + D-glucose [extracellular space] + H2O [cytosol] => ADP [cytosol] + D-glucose [cytosol] + H+ [cytosol] + phosphate [cytosol]. D-glucose transport via ABC system (EC 3.6.3.17), encoded by (WUE_RS15915 and WUE_RS15920 and WUE_RS15925) or WUE_RS10435.
- D-glucose [extracellular space] + Phosphoenolpyruvate [cytosol] => D-Glucose 6-phosphate [cytosol] + Pyruvate [cytosol]. D-glucose transport via PEP:Pyr PTS, encoded by (WUE_RS16490 and unknown genes or (WUE_RS16490 and unknown genes and WUE_RS09340) or ((WUE_RS10530 or WUE_RS03985) and (WUE_RS10530 or WUE_RS03985)).
- ATP [cytosol] + L-glutamine [extracellular space] + H2O [cytosol] => ADP [cytosol] + L-glutamine [cytosol] + H+ [cytosol] + phosphate [cytosol]. L-glutamine transport via ABC system (EC 3.6.3.21), encoded by 1169254.3.1891_24.peg.
- L-glutamate [extracellular space] + H+ [extracellular space] <=> L-glutamate [cytosol] + H+ [cytosol]. L-glutamate transport via proton symport, reversible, encoded by WUE_RS06000.
- ATP [cytosol] + Glycyl-L-asparagine [extracellular space] + H2O [cytosol] => ADP [cytosol] + Glycyl-L-asparagine [cytosol] + H+ [cytosol] + phosphate [cytosol]. Glycyl-L-asparagine transport via ABC system, encoded by (WUE_RS10305 or WUE_RS07825) or (WUE_RS10295 or WUE_RS07835) or (WUE_RS10300 or WUE_RS07820) or (WUE_RS04250 or WUE_RS08425 or WUE_RS07840 or WUE_RS04675 or WUE_RS07920 or WUE_RS09870 or WUE_RS08430 or WUE_RS14295 or WUE_RS08110 or WUE_RS17705 or WUE_RS04715 or WUE_RS10280 or WUE_RS12955).
- ATP [cytosol] + Glycyl-L-aspartate [extracellular space] + H2O [cytosol] => ADP [cytosol] + Glycyl-L-aspartate [cytosol] + H+ [cytosol] + phosphate [cytosol]. Glycyl-L-aspartate transport via ABC system, encoded by (WUE_RS10305 or WUE_RS07825) or (WUE_RS10295 or WUE_RS07835) or (WUE_RS10300 or WUE_RS07820) or (WUE_RS10280 or WUE_RS12955 or WUE_RS17705 or WUE_RS04715 or WUE_RS08430 or WUE_RS08110 or WUE_RS14295 or WUE_RS09870 or WUE_RS07920 or WUE_RS08425 or WUE_RS04250 or WUE_RS07840 or WUE_RS04675).
- ATP [cytosol] + glycine betaine [extracellular space] + H2O [cytosol] => ADP [cytosol] + glycine betaine [cytosol] + H+ [cytosol] + phosphate [cytosol]. Glycine betaine transport via ABC system, encoded by (WUE_RS17210 and WUE_RS17215 and WUE_RS17215) or WUE_RS09120 or WUE_RS09125 or WUE_RS17210.
- ATP [cytosol] + Gly-Cys [extracellular space] + H2O [cytosol] => ADP [cytosol] + Gly-Cys [cytosol] + H+ [cytosol] + phosphate [cytosol]. Gly-Cys ABC transporter, encoded by (WUE_RS07825 or WUE_RS10305) or (WUE_RS10295 or WUE_RS07835) or (WUE_RS07820 or WUE_RS10300) or (WUE_RS09870 or WUE_RS14295 or WUE_RS08110 or WUE_RS08430 or WUE_RS07840 or WUE_RS04675 or WUE_RS04250 or WUE_RS08425 or WUE_RS07920 or WUE_RS12955 or WUE_RS10280 or WUE_RS04715 or WUE_RS17705).
- Glycerol [cytosol] <=> Glycerol [extracellular space]. Glycerol Transport via Channel, encoded by WUE_RS14805.
- ATP [cytosol] + Glycyl-L-glutamine [extracellular space] + H2O [cytosol] => ADP [cytosol] + Glycyl-L-glutamine [cytosol] + H+ [cytosol] + phosphate [cytosol]. Glycyl-L-glutamine transport via ABC system, encoded by (WUE_RS10305 or WUE_RS07825) or (WUE_RS10295 or WUE_RS07835) or (WUE_RS10300 or WUE_RS07820) or (WUE_RS04675 or WUE_RS07840 or WUE_RS04250 or WUE_RS08425 or WUE_RS07920 or WUE_RS09870 or WUE_RS14295 or WUE_RS08110 or WUE_RS08430 or WUE_RS04715 or WUE_RS17705 or WUE_RS12955 or WUE_RS10280).
- ATP [cytosol] + Glycyl-L-glutamate [extracellular space] + H2O [cytosol] => ADP [cytosol] + Glycyl-L-glutamate [cytosol] + H+ [cytosol] + phosphate [cytosol]. Glycyl-L-glutamate transport via ABC system, encoded by (WUE_RS07825 or WUE_RS10305) or (WUE_RS07835 or WUE_RS10295) or (WUE_RS07820 or WUE_RS10300) or (WUE_RS10280 or WUE_RS12955 or WUE_RS17705 or WUE_RS04715 or WUE_RS08430 or WUE_RS14295 or WUE_RS08110 or WUE_RS09870 or WUE_RS07920 or WUE_RS08425 or WUE_RS04250 or WUE_RS07840 or WUE_RS04675).
- Glycylleucine [extracellular space] + H+ [extracellular space] => Glycylleucine [cytosol] + H+ [cytosol]. Transport of Glycylleucine by the Apical Pept1 Amino Acid Transporters, encoded by (WUE_RS07825 or WUE_RS10305) or (WUE_RS10295 or WUE_RS07835) or (WUE_RS07820 or WUE_RS10300) or (WUE_RS04715 or WUE_RS17705 or WUE_RS12955 or WUE_RS10280 or WUE_RS07840 or WUE_RS04675 or WUE_RS08425 or WUE_RS04250 or WUE_RS07920 or WUE_RS09870 or WUE_RS08110 or WUE_RS14295 or WUE_RS08430).
- ATP [cytosol] + Glycyl-L-methionine [extracellular space] + H2O [cytosol] => ADP [cytosol] + Glycyl-L-methionine [cytosol] + H+ [cytosol] + phosphate [cytosol]. Glycyl-L-methionine transport via ABC system, encoded by (WUE_RS10305 or WUE_RS07825) or (WUE_RS10295 or WUE_RS07835) or (WUE_RS10300 or WUE_RS07820) or (WUE_RS10280 or WUE_RS12955 or WUE_RS17705 or WUE_RS04715 or WUE_RS09870 or WUE_RS08430 or WUE_RS14295 or WUE_RS08110 or WUE_RS04250 or WUE_RS08425 or WUE_RS04675 or WUE_RS07840 or WUE_RS07920).